Alternate Carbon, Ascorbate and Aldarate Metabolism in Pseudomonas putida KT2440
Subsystem of KT2440-Final (SBRG/Pseudomonas_putida_GEMs), a genome-scale metabolic model of Pseudomonas putida KT2440. It holds 5 reactions and 5 genes.
The model file names no subsystems; reactions are grouped by the subsystem or pathway that their identifiers have in BiGG, VMH, KEGG or MetaCyc, so a group may be only a fragment of its pathway.

1. 5 dehydro 4 deoxyglucarate dehydratase decarboxylating, EC 4.2.1.41
   5-Dehydro-4-deoxy-D-glucarate + H+ → 2 5 Dioxopentanoate + CO2 + H2O  (cytosol)
   Genes: kdgD

2. ketoglutarate semialdehyde dehydrogenase, EC 1.2.1.26
   2 5 Dioxopentanoate + H2O + NADP+ ⇌ 2-Oxoglutarate + 2 H+ + NADPH  (cytosol)
   Genes: PP_3602 or PP_1256

3. 2 5 diketo D gluconate reductase
   2,5-diketo-D-gluconate + H+ + NADPH → 2-Dehydro-D-gluconate + NADP+  (cytosol)
   Genes: dkgB

4. galacturonate dehydrogenase, EC 1.1.1.203
   D-Galacturonate + H2O + NAD+ ⇌ D-Galactarate + 2 H+ + NADH  (cytosol)
   Genes: udh

5. glucoronate dehydrogenase, EC 1.1.1.203
   D-Glucuronate + H2O + NAD+ ⇌ D-Glucarate + 2 H+ + NADH  (cytosol)
   Genes: udh

Genes: kdgD, dkgB, PP_3602, PP_1256, udh